One subsystem of 2015_10_06_model (marichards/methanococcus), a genome-scale metabolic model of an organism or community that the file does not name: 30 reactions and 5 genes.

- 1,2-diisohexadecanoyl-sn-glycerol 3-phosphate + CTP ⇌ CDP-1,2-diisohexadecanoylglycerol + PPi in the cytosol. isohexadecanoyl-phosphatidate cytidylyltransferase (EC 2.7.7.41), encoded by mmp1698.
- L-Serine + CDP-1,2-diisohexadecanoylglycerol → H+ + CMP + Diisohexadecanoylphosphatidylserine in the cytosol. isohexadecanoyl-CDPdiacylglycerol-serine O-phosphatidyltransferase (EC 2.7.8.8), encoded by mmp1171.
- CTP + 1,2-dioctadecanoyl-sn-glycerol 3-phosphate ⇌ PPi + CDP-1,2-dioctadecanoylglycerol in the cytosol. CDP-diacylglycerol synthetase (n-C18:0) (EC 2.7.7.41), encoded by mmp1698.
- L-Serine + CDP-1,2-dioctadecanoylglycerol → H+ + CMP + phosphatidylserine dioctadecanoyl in the cytosol. Phosphatidylserine syntase (n-C18:0) (EC 2.7.8.8), encoded by mmp1171.
- CTP + 1,2-dianteisoheptadecanoyl-sn-glycerol 3-phosphate ⇌ PPi + CDP-1,2-dianteisoheptadecanoylglycerol in the cytosol. anteisoheptadecanoyl-phosphatidate cytidylyltransferase (EC 2.7.7.41), encoded by mmp1698.
- L-Serine + CDP-1,2-dianteisoheptadecanoylglycerol → H+ + CMP + Dianteisoheptadecanoylphosphatidylserine in the cytosol. anteisoheptadecanoyl-CDPdiacylglycerol-serine O-phosphatidyltransferase (EC 2.7.8.8), encoded by mmp1171.
- CTP + 1,2-ditetradec-7-enoyl-sn-glycerol 3-phosphate ⇌ PPi + CDP-1,2-ditetradec-7-enoylglycerol in the cytosol. CDP-diacylglycerol synthetase (n-C14:1) (EC 2.7.7.41), encoded by mmp1698.
- L-Serine + CDP-1,2-ditetradec-7-enoylglycerol → H+ + CMP + phosphatidylserine ditetradec-7-enoyl in the cytosol. Phosphatidylserine syntase (n-C14:1) (EC 2.7.8.8), encoded by mmp1171.
- CTP + 1,2-dihexadecanoyl-sn-glycerol 3-phosphate ⇌ PPi + CDP-1,2-dihexadecanoylglycerol in the cytosol. CDP-diacylglycerol synthetase (n-C16:0) (EC 2.7.7.41), encoded by mmp1698.
- L-Serine + CDP-1,2-dihexadecanoylglycerol → H+ + CMP + phosphatidylserine dihexadecanoyl in the cytosol. Phosphatidylserine syntase (n-C16:0) (EC 2.7.8.8), encoded by mmp1171.
- CTP + 1,2-dioctadec-11-enoyl-sn-glycerol 3-phosphate ⇌ PPi + CDP-1,2-dioctadec-11-enoylglycerol in the cytosol. CDP-diacylglycerol synthetase (n-C18:1) (EC 2.7.7.41), encoded by mmp1698.
- L-Serine + CDP-1,2-dioctadec-11-enoylglycerol → H+ + CMP + phosphatidylserine dioctadec-11-enoyl in the cytosol. Phosphatidylserine syntase (n-C18:1) (EC 2.7.8.8), encoded by mmp1171.
- NAD + Glycerol ⇌ H+ + NADH + D-Glyceraldehyde in the cytosol. Glycerol:NAD+ oxidoreductase (EC 1.1.1.1, 1.1.1.2, 1.1.1.21, 1.1.1.72), encoded by mmp0802.
- CTP + 1,2-diisotetradecanoyl-sn-glycerol 3-phosphate ⇌ PPi + CDP-1,2-diisotetradecanoylglycerol in the cytosol. isotetradecanoyl-phosphatidate cytidylyltransferase (EC 2.7.7.41), encoded by mmp1698.
- L-Serine + CDP-1,2-diisotetradecanoylglycerol → H+ + CMP + Diisotetradecanoylphosphatidylserine in the cytosol. isotetradecanoyl-CDPdiacylglycerol-serine O-phosphatidyltransferase (EC 2.7.8.8), encoded by mmp1171.
- CTP + 1,2-ditetradecanoyl-sn-glycerol 3-phosphate ⇌ PPi + CDP-1,2-ditetradecanoylglycerol in the cytosol. CDP-diacylglycerol synthetase (n-C14:0) (EC 2.7.7.41), encoded by mmp1698.
- L-Serine + CDP-1,2-ditetradecanoylglycerol → H+ + CMP + phosphatidylserine ditetradecanoyl in the cytosol. Phosphatidylserine syntase (n-C14:0) (EC 2.7.8.8), encoded by mmp1171.
- CTP + 1,2-diisopentadecanoyl-sn-glycerol 3-phosphate ⇌ PPi + CDP-1,2-diisopentadecanoylglycerol in the cytosol. isopentadecanoyl-phosphatidate cytidylyltransferase (EC 2.7.7.41), encoded by mmp1698.
- L-Serine + CDP-1,2-diisopentadecanoylglycerol → H+ + CMP + Diisopentadecanoylphosphatidylserine in the cytosol. isopentadecanoyl-CDPdiacylglycerol-serine O-phosphatidyltransferase (EC 2.7.8.8), encoded by mmp1171.
- NAD + Ethanol ⇌ H+ + NADH + Acetaldehyde in the cytosol. Ethanol:NAD+ oxidoreductase (EC 1.1.1.1, 1.1.1.71), encoded by mmp0802.
- CTP + 1,2-didodecanoyl-sn-glycerol 3-phosphate ⇌ PPi + CDP-1,2-didodecanoylglycerol in the cytosol. CDP-diacylglycerol synthetase (n-C12:0) (EC 2.7.7.41), encoded by mmp1698.
- L-Serine + CDP-1,2-didodecanoylglycerol → H+ + CMP + phosphatidylserine didodecanoyl in the cytosol. Phosphatidylserine syntase (n-C12:0) (EC 2.7.8.8), encoded by mmp1171.
- CTP + 1,2-dianteisopentadecanoyl-sn-glycerol 3-phosphate ⇌ CDP-1,2-dianteisopentadecanoylglycerol + PPi in the cytosol. anteisopentadecanoyl-phosphatidate cytidylyltransferase (EC 2.7.7.41), encoded by mmp1698.
- L-Serine + CDP-1,2-dianteisopentadecanoylglycerol → H+ + Dianteisopentadecanoylphosphatidylserine + CMP in the cytosol. anteisopentadecanoyl-CDPdiacylglycerol-serine O-phosphatidyltransferase (EC 2.7.8.8), encoded by mmp1171.
- CTP + 1,2-dihexadec-9-enoyl-sn-glycerol 3-phosphate ⇌ PPi + CDP-1,2-dihexadec-9-enoylglycerol in the cytosol. CDP-diacylglycerol synthetase (n-C16:1) (EC 2.7.7.41), encoded by mmp1698.
- L-Serine + CDP-1,2-dihexadec-9-enoylglycerol → H+ + CMP + phosphatidylserine dihexadec-9-enoyl in the cytosol. Phosphatidylserine syntase (n-C16:1) (EC 2.7.8.8), encoded by mmp1171.
- Glyceraldehyde3-phosphate ⇌ Glycerone-phosphate in the cytosol. D-Glyceraldehyde-3-phosphate ketol-isomerase (EC 5.3.1.1), encoded by mmp0687.
- CTP + 1,2-diisoheptadecanoyl-sn-glycerol 3-phosphate ⇌ PPi + CDP-1,2-diisoheptadecanoylglycerol in the cytosol. isoheptadecanoyl-phosphatidate cytidylyltransferase (EC 2.7.7.41), encoded by mmp1698.
- L-Serine + CDP-1,2-diisoheptadecanoylglycerol → H+ + CMP + Diisoheptadecanoylphosphatidylserine in the cytosol. isoheptadecanoyl-CDPdiacylglycerol-serine O-phosphatidyltransferase (EC 2.7.8.8), encoded by mmp1171.
- H2O + NAD + Aminoacetaldehyde → 2 H+ + NADH + Glycine in the cytosol. aldehyde dehydrogenase (aminoacetaldehyde, NAD), encoded by mmp1487.

Genes: mmp1171, mmp1698, mmp0802, mmp0687, mmp1487

Subsystem: Glycerolipid and Glycerophospholipid Metabolism (Bacteria)